One subsystem of miBC2022_Adlercreutzia_murintestinalis_DSM112345-draft (thh32/MiMiC2), a genome-scale metabolic model of an organism or community that the file does not name: 4 reactions and 7 genes.

- 2-Oxoglutarate + L-Tryptophan <-> L-Glutamate + Indolepyruvate in the cytosol. L-Tryptophan:2-oxoglutarate aminotransferase (EC 2.6.1.1, 2.6.1.57, 2.6.1.27), encoded by NODE_12_length_66642_cov_15.469842_31195_32427 or NODE_23_length_30462_cov_14.900444_18678_17551.
- 2-Oxoglutarate + L-Phenylalanine <-> L-Glutamate + Phenylpyruvate in the cytosol. L-Phenylalanine:2-oxoglutarate aminotransferase (EC 2.6.1.1, 2.6.1.57, 2.6.1.27), encoded by NODE_12_length_66642_cov_15.469842_31195_32427 or NODE_23_length_30462_cov_14.900444_18678_17551 or NODE_4_length_115704_cov_15.008121_91026_92030.
- 2-Oxoglutarate + 5-Hydroxy-L-tryptophan <-> L-Glutamate + 5-Hydroxyindolepyruvate in the cytosol. 5-Hydroxy-L-tryptophan:2-oxoglutarate aminotransferase (EC 2.6.1.1, 2.6.1.57, 2.6.1.27), encoded by NODE_12_length_66642_cov_15.469842_31195_32427 or NODE_23_length_30462_cov_14.900444_18678_17551.
- ATP + CoA + PACT -> 2 H+ + AMP + PPi + Phenylacetyl-CoA in the cytosol. Phenylacetate:CoA ligase (EC 6.2.1.30, 6.2.1.21), encoded by NODE_13_length_66189_cov_14.588532_10819_12102 or NODE_13_length_66189_cov_14.588532_17293_18567 or NODE_16_length_57780_cov_17.549400_16103_14823 or NODE_7_length_93220_cov_16.225363_35200_36417.

Genes: NODE_12_length_66642_cov_15.469842_31195_32427, NODE_23_length_30462_cov_14.900444_18678_17551, NODE_4_length_115704_cov_15.008121_91026_92030, NODE_13_length_66189_cov_14.588532_10819_12102, NODE_13_length_66189_cov_14.588532_17293_18567, NODE_16_length_57780_cov_17.549400_16103_14823, NODE_7_length_93220_cov_16.225363_35200_36417

Subsystem: L-phenylalanine degradation IV (mammalian, via side chain)